# Cardiolipin Biosynthesis CL(18:1(9Z)/18:4(6Z,9Z,12Z,15Z)/20:5(5Z,8Z,11Z,14Z,17Z)/22:5(4Z,7Z,10Z,13Z,16Z)) (PW298162)

Organism: Mus musculus
Category: Metabolic
Propagated by homology from PW216789

## Summary
Cardiolipin (CL) is an important component of the inner mitochondrial membrane where it constitutes about 20% of the total lipid composition. It is essential for the optimal function of numerous enzymes that are involved in mitochondrial energy metabolism (Wikipedia). Cardiolipin biosynthesis occurs mainly in the mitochondria, but there also exists an alternative synthesis route for CDP-diacylglycerol that takes place in the endoplasmic reticulum. This second route may supplement this pathway. All membrane-localized enzymes are coloured dark green in the image. First, dihydroxyacetone phosphate (or glycerone phosphate) from glycolysis is used by the cytosolic enzyme glycerol-3-phosphate dehydrogenase [NAD(+)] to synthesize sn-glycerol 3-phosphate. Second, the mitochondrial outer membrane enzyme glycerol-3-phosphate acyltransferase esterifies an acyl-group to the sn-1 position of sn-glycerol 3-phosphate to form 1-acyl-sn-glycerol 3-phosphate (lysophosphatidic acid or LPA). Third, the enzyme 1-acyl-sn-glycerol-3-phosphate acyltransferase converts LPA into phosphatidic acid (PA or 1,2-diacyl-sn-glycerol 3-phosphate) by esterifying an acyl-group to the sn-2 position of the glycerol backbone. PA is then transferred to the inner mitochondrial membrane to continue cardiolipin synthesis. Fourth, magnesium-dependent phosphatidate cytidylyltransferase catalyzes the conversion of PA into CDP-diacylglycerol. Fifth, CDP-diacylglycerol--glycerol-3-phosphate 3-phosphatidyltransferase synthesizes phosphatidylglycerophosphate (PGP). Sixth, phosphatidylglycerophosphatase and protein-tyrosine phosphatase dephosphorylates PGP to form phosphatidylglycerol (PG). Last, cardiolipin synthase catalyzes the synthesis of cardiolipin by transferring a phosphatidyl group from a second CDP-diacylglycerol to PG. It requires a divalent metal cation cofactor.